reduced_model_S2 (LewisLabUCSD/iCHO3K), a genome-scale metabolic model of an organism or community that the file does not name: subsystems with one or two reactions

METHIONINE METABOLISM
1. GAUGE-R00648
   proton + h2o + o2 + l-methionine ⇌ ammonium + hydrogen peroxide + 4-methylthio-2-oxobutanoate  (cytosol)
   Genes: LOC100753207 or Znf692 or Il4i1

PENTOSE AND GLUCURONATE INTERCONVERSIONS
1. xylitol reductase (XYLR), EC 1.1.1.21, 1.1.1.307
   nicotinamide adenine dinucleotide phosphate + xylitol c5h12o5 → proton + nicotinamide adenine dinucleotide phosphate - reduced + aldehydo-d-xylose  (cytosol)
   Genes: Akr1b1 or Akr1b8

GLYCAN AND GLYCOSAMINOGLYCAN METABOLISM
1. Hyaluronidase (HYAL)
   4 h2o + hyaluronan → 2 n-acetyl-d-glucosamine + 2 d-glucuronate  (lysosome)
   Genes: Hyal4 or Hyal3 or Hyal2 or Hyal1
2. Hyaluronidase, extracellular (HYALe)
   4 h2o + hyaluronan → 2 n-acetyl-d-glucosamine + 2 d-glucuronate  (extracellular space)
   Genes: Hyal4 or Hyal3 or Hyal2 or Hyal1

ASCORBATE AND ALDARATE METABOLISM
1. dehydroascorbate reductase (DASCBR)
   nicotinamide adenine dinucleotide phosphate - reduced + dehydroascorbate → nicotinamide adenine dinucleotide phosphate + l-ascorbate  (cytosol)
   Genes: Glrx or Glrx2 or Gsto1
2. Glutathione dehydrogenase (dehydroascorbate reductase) (GTHDH), EC 1.8.5.1
   2 reduced glutathione + dehydroascorbate → oxidized glutathione + l-ascorbate  (cytosol)
   Genes: Gsto1

VITAMIN D METABOLISM
1. Vitamin D3 25-hydroxylase (CYP2R1), EC 1.14.13.159
   proton + o2 + nicotinamide adenine dinucleotide phosphate - reduced + calciol; (+)-vitamin d3 → h2o + nicotinamide adenine dinucleotide phosphate + 25-hydroxyvitamin d3  (cytosol)
   Genes: LOC100772751
2. 1-alpha hydroxylation of 25-hydroxy vitamin D (25HVITD3c)
   proton + o2 + nicotinamide adenine dinucleotide phosphate - reduced + 25-hydroxyvitamin d3 → h2o + nicotinamide adenine dinucleotide phosphate + 1-alpha,25-dihydroxyvitamin d3  (cytosol)
   Genes: LOC100751280 or LOC100760414

LIMONENE AND PINENE DEGRADATION
1. cytochrome P450 2C9 (P4502C93), EC 1.14.13.49
   proton + o2 + nicotinamide adenine dinucleotide phosphate - reduced + limnen c → h2o + nicotinamide adenine dinucleotide phosphate + perillyl alcohol  (cytosol)
   Genes: (LOC100754462 or LOC100754177 or LOC100753681) and Por

AMINO ACID DERIVATIVE
1. N-(omega)-Hydroxyarginine,NADPH:oxygen oxidoreductase (nitric-oxide-forming) (NWHARGOR)
   o2 + 2 n-(omega)-hydroxyarginine ⇌ 2 l-citrulline + 2 nitric oxide  (cytosol)
   Genes: LOC100752211 or LOC103158988 or LOC100773531

CYSTEINE METABOLISM
1. 3-mercaptopyruvate sulfurtransferase (r0595)
   proton + sulfite + mercaptopyruvate → pyruvate + hydroxidodioxidosulfidosulfate(1-)  (cytosol)
   Genes: Mpst

FATTY ACID OXIDATION
1. Beta oxidation of long chain fatty acid (odd chain) (FAOXC150130m)
   h2o + coenzyme a + nicotinamide adenine dinucleotide + flavin adenine dinucleotide oxidized + pentadecanoyl coenzyme a → acetyl-coa + proton + nicotinamide adenine dinucleotide - reduced + flavin adenine dinucleotide reduced + c13:0 fatty acyl-coa  (mitochondrion)
   Genes: Acadvl and Hadha and Hadhb